One subsystem of EMBL GEMs Lactobacillus paracasei subsp paracasei JCM 8130, a genome-scale metabolic model of Lactobacillus paracasei subsp paracasei JCM 8130: 3 reactions and 2 genes.
The model file names no subsystems; reactions are grouped by the subsystem or pathway that their identifiers have in BiGG, VMH, KEGG or MetaCyc, so a group may be only a fragment of its pathway.

1. L-alanine dehydrogenase, EC 1.4.1.1
   L-Alanine + H2O + Nicotinamide adenine dinucleotide => H+ + Nicotinamide adenine dinucleotide - reduced + Ammonium + Pyruvate  (cytosol)
   Genes: WP_003661932.1

2. Pyridoxal-5-phosphate synthase
   Glyceraldehyde 3-phosphate + L-Glutamine + Alpha-D-Ribose 5-phosphate => L-Glutamate + H+ + 3 H2O + Phosphate + Pyridoxal 5'-phosphate  (cytosol)

3. Ornithine transacetylase, EC 2.3.1.35
   N2-Acetyl-L-ornithine + L-Glutamate <=> N-Acetyl-L-glutamate + Ornithine  (cytosol)
   Genes: WP_003662326.1

Subsystem: Amino Acid Metabolism